Path2Models BMID000000140675: Ubiquinone and other terpenoid-quinone biosynthesis
Organism: Bacillus anthracis str. Ames
16 reactions and 16 genes.
The model assigns no subsystems; reactions are grouped by the KEGG pathway of their KEGG reaction, so a group may be only a fragment of its pathway. Arrows are two-way because the pipeline did not curate directions.

reaction | equation | compartment | EC | gene rule | PMID
MNXR32993_i: 4-(2-carboxyphenyl)-4-oxobutanoyl-CoA dehydratase (cyclizing) | H2O + 1,4-dihydroxy-2-naphthoyl-CoA(4-) <=> H(+) + 4-(2'-carboxyphenyl)-4-oxobutyryl-CoA | intracellular | 4.1.3.36 | BA_5109 | -
MNXR33936_i: O-Succinylbenzoate:CoA ligase (AMP-forming) | diphosphate(3-) + AMP + 4-(2'-carboxyphenyl)-4-oxobutyryl-CoA <=> CoA + 2-succinatobenzoate + ATP | intracellular | 6.2.1.26 | BA_5108 | -
MNXR4945_i: (1R,6R)-6-hydroxy-2-succinylcyclohexa-2,4-diene-1-carboxylate hydrolyase (2-succinylbenzoate-forming) | 2-succinatobenzoate + H2O <=> (1R,6R)-2-(3-carboxylatopropanoyl)-6-hydroxycyclohexa-2,4-diene-1-carboxylate | intracellular | 4.2.1.113 | BA_5107 | -
MNXR57288_i: 2-succinyl-6-hydroxy-2,4-cyclohexadiene-1-carboxylate synthase | (1R,6R)-2-(3-carboxylatopropanoyl)-6-hydroxycyclohexa-2,4-diene-1-carboxylate + pyruvate <=> 2-succinyl-5-enolpyruvyl-6-hydroxy-3-cyclohexene-1-carboxylate | intracellular | 4.2.99.20 | BA_5110 | -
MNXR57284_i: 2-succinyl-5-enolpyruvyl-6-hydroxy-3-cyclohexene-1-carboxylate synthase | H(+) + 2-oxoglutarate + isochorismate(2-) <=> CO(2) + 2-succinyl-5-enolpyruvyl-6-hydroxy-3-cyclohexene-1-carboxylate | intracellular | 2.2.1.9 | BA_5111 | -
MNXR120_i: 4-Hydroxyphenylpyruvate:oxygen oxidoreductase (hydroxylating,decarboxylating) | CO(2) + homogentisate <=> 3-(4-hydroxyphenyl)pyruvate + dioxygen | intracellular | 1.13.11.27 | BA_0240 | -
MNXR32524_i: L-tyrosine:2-oxoglutarate aminotransferase | 2-oxoglutarate + L-tyrosine zwitterion <=> 3-(4-hydroxyphenyl)pyruvate + L-glutamate | intracellular | 2.6.1.1, 2.6.1.5, 2.6.1.57, 2.6.1.9 | BA_1568 or BA_1539 or BA_2955 | -
MNXR59899_i: all-trans-polyprenyl diphosphate:1,4-dihydroxy-2-naphthoate polyprenyltransferase | 1,4-dihydroxy-2-naphthoate + all-trans-Octaprenyl diphosphate <=> diphosphate(3-) + CO(2) + 2-Demethylmenaquinone | intracellular | 2.5.1.74 | BA_3186 or BA_5113 | -
MNXR59755_i: S-adenosyl-L-methione:demethylmenaquinone methyltransferase | H(+) + S-adenosyl-L-homocysteine + Menaquinone <=> S-adenosyl-L-methionine + 2-Demethylmenaquinone | intracellular | 2.1.1.163 | BA_1534 | -
MNXR60302_i: R06859 | H(+) + Phylloquinone + S-adenosyl-L-homocysteine <=> S-adenosyl-L-methionine + demethylphylloquinone | intracellular | 2.1.1.163 | BA_1534 | -
MNXR60301_i: R06858 | 1,4-dihydroxy-2-naphthoate + Phytyl diphosphate <=> diphosphate(3-) + CO(2) + demethylphylloquinone | intracellular | 2.5.1.- | BA_3186 or BA_5113 | -
MNXR60917_i: R08774 | S-adenosyl-L-homocysteine + 2-Polyprenyl-3-methyl-6-methoxy-1,4-benzoquinone <=> S-adenosyl-L-methionine + 2-Polyprenyl-6-methoxy-1,4-benzoquinone | intracellular | 2.1.1.201 | BA_1534 | -
MNXR56039_i: methyltransferase | H(+) + S-adenosyl-L-homocysteine + 2-Octaprenyl-3-methyl-6-methoxy-1,4-benzoquinone <=> S-adenosyl-L-methionine + 6-methoxy-2-octaprenyl-1,4-benzoquinone | intracellular | 2.1.1.163, 2.1.1.201 | BA_1534 | -
MNXR3070_i: chorismate hydroxymutase | chorismate(2-) <=> isochorismate(2-) | intracellular | 5.4.4.2, 5.4.99.6 | BA_2369 or BA_5112 | -
MNXR59431_i: NADH:menaquinone oxidoreductase | H(+) + NADH(2-) + Menaquinone <=> NAD(+) + Menaquinol | intracellular | 1.6.5.2 | BA_3358 or BA_5191 | -
MNXR56398_i: NADH:phylloquinone oxidoreductase | H(+) + NADH(2-) + Phylloquinone <=> phyllohydroquinone + NAD(+) | intracellular | 1.6.5.2 | BA_3358 or BA_5191 | -

Genes: BA_5110, BA_5109, BA_5108, BA_5107, BA_5111, BA_2369, BA_5112, BA_0240, BA_1534, BA_3186, BA_5113, BA_3358, BA_5191, BA_1568, BA_1539, BA_2955